Aliivibrio_sp_A17_bc61_testmultiplegenomes (TheMEMOLab/SalmonMicrobialGenomeAtlas_SMGA): Oxidative phosphorylation
Organism: an organism or community that the file does not name
3 reactions and 3 genes.

reaction | equation | compartment | EC | gene rule | PMID
Cytochrome c peroxidase | 2 Ferrocytochrome C + Hydrogen peroxide + 2 H+ -> 2 Ferricytochrome c + 2 H2O | cytosol | 1.11.1.5 | Aliivibrio_sp._A17_bc61__testmultiplegenomes.RAST.CDS.1802 | -
Inorganic Diphosphatase | H2O + Diphosphate -> H+ + 2 phosphate | cytosol | 3.6.1.1 | Aliivibrio_sp._A17_bc61__testmultiplegenomes.RAST.CDS.3675 | -
Inorganic Triphosphatase | H2O + triphosphate(5-) -> H+ + phosphate + Diphosphate | cytosol | 3.6.1.25 | Aliivibrio_sp._A17_bc61__testmultiplegenomes.RAST.CDS.1991 | -